oleate beta-oxidation in an organism or community that the file does not name
Subsystem of output_orthofinder_from_CFT073 (PaulineGHG/aucomana), a genome-scale metabolic model of an organism or community that the file does not name. It holds 21 reactions and 8 genes.

- (S)-3-hydroxybutanoyl-CoA ⇌ H2O + crotonyl-CoA in the cytosol. (S)-3-hydroxybutanoyl-CoA dehydrogenase, encoded by UTI89_C4622.
- (2E)-hexenoyl-CoA + H2O → (S)-3-hydroxyhexanoyl-CoA in the cytosol. Putative crotonase, encoded by UTI89_C4622.
- (2E)-dec-2-enoyl-CoA + H2O → (S)-3-hydroxydecanoyl-CoA in the cytosol. Putative crotonase, encoded by UTI89_C4622.
- 3-oxodecanoyl-CoA + CoA → octanoyl-CoA + acetyl-CoA in the cytosol. Probable 3-ketoacyl-CoA thiolase, encoded by (UTI89_C4430) or (UTI89_C2626).
- 2 acetyl-CoA ⇌ CoA + acetoacetyl-CoA in the cytosol. Probable acetyl-CoA acetyltransferase, encoded by (UTI89_C3247) or (UTI89_C2506) or (UTI89_C2626) or (UTI89_C4430).
- butanoyl-CoA + acetyl-CoA ⇌ 3-oxohexanoyl-CoA + CoA in the cytosol. Probable acetyl-CoA acetyltransferase, encoded by (UTI89_C3247) or (UTI89_C2506) or (UTI89_C2626) or (UTI89_C4430).
- 3-oxododecanoyl-CoA + CoA → decanoyl-CoA + acetyl-CoA in the cytosol. decanoyl-CoA C-acyltransferase, encoded by (UTI89_C4430) or (UTI89_C2626).
- CoA + 3-oxooctanoyl-CoA → hexanoyl-CoA + acetyl-CoA in the cytosol. hexanoyl-CoA C-acyltransferase, encoded by (UTI89_C4430) or (UTI89_C2626).
- 3-oxo-(5Z)-tetradecenoyl-CoA + CoA → (3Z)-dodec-3-enoyl-CoA + acetyl-CoA in the cytosol. Probable 3-ketoacyl-CoA thiolase, encoded by (UTI89_C4430) or (UTI89_C2626).
- 3-oxo-(9Z)-octadecenoyl-CoA + CoA → (7Z)-hexadecenoyl-CoA + acetyl-CoA in the cytosol. Probable 3-ketoacyl-CoA thiolase, encoded by (UTI89_C4430) or (UTI89_C2626).
- (7Z)-hexadecenoyl-CoA + an oxidized electron-transfer flavoprotein + H+ → (2E,7Z)-hexadecenoyl-CoA + a reduced electron-transfer flavoprotein in the cytosol. Putative acyl-coa dehydrogenase, encoded by UTI89_C2218.
- (2E,7Z)-hexadecenoyl-CoA + H2O → (S)-3-hydroxy-(7Z)-hexadecenoyl-CoA in the cytosol. Putative crotonase, encoded by UTI89_C4622.
- 3-oxo-(7Z)-hexadecenoyl-CoA + CoA → (5Z)-tetradecenoyl-CoA + acetyl-CoA in the cytosol. Probable 3-ketoacyl-CoA thiolase, encoded by (UTI89_C4430) or (UTI89_C2626).
- (5Z)-tetradecenoyl-CoA + an oxidized electron-transfer flavoprotein + H+ → (2E,5Z)-tetradecenoyl-CoA + a reduced electron-transfer flavoprotein in the cytosol. Putative acyl-coa dehydrogenase, encoded by UTI89_C2218.
- (2E,5Z)-tetradecenoyl-CoA + H2O → (S)-3-hydroxy-(5Z)-tetradecenoyl-CoA in the cytosol. Putative crotonase, encoded by UTI89_C4622.
- (2E)-dodec-2-enoyl-CoA + H2O → (S)-3-hydroxydodecanoyl-CoA in the cytosol. Putative crotonase, encoded by UTI89_C4622.
- (2E)-oct-2-enoyl-CoA + H2O → (S)-3-hydroxyoctanoyl-CoA in the cytosol. Putative crotonase, encoded by UTI89_C4622.
- oleate + CoA + ATP → oleoyl-CoA + AMP + diphosphate in the cytosol. Long-chain-fatty-acid--CoA ligase, encoded by UTI89_C1999.
- oleoyl-CoA + an oxidized electron-transfer flavoprotein + H+ → (2E,9Z)-octadecenoyl-CoA + a reduced electron-transfer flavoprotein in the cytosol. Putative acyl-coa dehydrogenase, encoded by UTI89_C2218.
- (2E,9Z)-octadecenoyl-CoA + H2O → (S)-3-hydroxy-(9Z)-octadecenoyl-CoA in the cytosol. Putative crotonase, encoded by UTI89_C4622.
- (3E,5Z)-tetradeca-3,5-dienoyl-CoA + H2O → H+ + (3E,5Z)-tetradecadienoate + CoA in the cytosol. Acyl-CoA thioesterase II, encoded by UTI89_C0480.